AOryzifermentans (Anna-cell/mimeco): D-galactose degradation I (Leloir pathway)
Organism: an organism or community that the file does not name
10 reactions and 2 genes.

reaction | equation | compartment | EC | gene rule | PMID
UDPglucose 4-epimerase | UDP-glucose <-> UDP-galactose | cytosol | 5.1.3.2 | WP_089178796.1 | -
UDP-N-acetyl-D-glucosamine 4-epimerase | UDP-N-acetylglucosamine <-> UDP-N-acetyl-D-galactosamine | cytosol | 5.1.3.2 | WP_089178796.1 | -
alpha-D-Glucose 1-phosphate 1,6-phosphomutase | Glucose-1-phosphate <-> D-glucose-6-phosphate | cytosol | 5.4.2.2, 2.7.5.1 | WP_089178901.1 | -
D-Ribose 1,5-phosphomutase | Ribose 1-phosphate <-> ribose-5-phosphate | cytosol | 5.4.2.2, 2.7.5.1 | WP_089178901.1 | -
D-glucose 1-epimerase | D-Glucose <-> beta-D-Glucose | cytosol | 5.1.3.3 | - | -
dTDPglucose 4-epimerase | dTDPglucose <-> dTDP-galactose | cytosol | 5.1.3.2 | WP_089178796.1 | -
alpha-D-Hexose 1-phosphate 1,6-phosphomutase | alpha-D-Hexose 1-phosphate <-> alpha-D-Hexose 6-phosphate | cytosol | 5.4.2.2, 2.7.5.1 | WP_089178901.1 | -
aldose-1-epimerase | beta D-Galactose <-> Galactose | cytosol | 5.1.3.3 | - | -
alpha-D-glucose 1,6-phosphomutase | Glucose-1-phosphate <-> beta-D-Glucose 6-phosphate | cytosol | 5.4.2.2, 2.7.5.1 | WP_089178901.1 | -
D-Ribose 1,5-phosphomutase | Ribose 1-phosphate <-> alpha-D-Ribose 5-phosphate | cytosol | 5.4.2.2, 2.7.5.1 | WP_089178901.1 | -